A KEGG organism pathway
Organism: Corynebacterium humireducens (Prokaryotes > Bacteria > Actinomycetota > Corynebacterium) (part 2 of 6)
Genes are placed on KEGG's reference pathway by orthology. The organism may not use every step.

Reaction sequence 10 (genes listed for only part of it):
(2) 4-Phospho-L-aspartate <=> L-Aspartate 4-semialdehyde. L-Aspartate 4-semialdehyde + Orthophosphate + NADP+ <=> 4-Phospho-L-aspartate + NADPH + H+ (R02291, EC 1.2.1.11). Catalysed by aspartate-semialdehyde dehydrogenase: B842_00920.
(3) L-Aspartate 4-semialdehyde <=> L-Homoserine. L-Homoserine + NAD+ <=> L-Aspartate 4-semialdehyde + NADH + H+ (R01773, EC 1.1.1.3). Catalysed by homoserine dehydrogenase: B842_05345. Alternatively: L-Homoserine + NADP+ <=> L-Aspartate 4-semialdehyde + NADPH + H+ (R01775, EC 1.1.1.3). Catalysed by homoserine dehydrogenase: B842_05345.
(4) L-Homoserine <=> O-Succinyl-L-homoserine. Succinyl-CoA + L-Homoserine <=> CoA + O-Succinyl-L-homoserine (R01777, EC 2.3.1.46). Catalysed by homoserine O-acetyltransferase/O-succinyltransferase: metX (B842_02375).
(5) O-Succinyl-L-homoserine <=> L-Cystathionine. O-Succinyl-L-homoserine + L-Cysteine <=> L-Cystathionine + Succinate (R03260, EC 2.5.1.48). Catalysed by cystathionine gamma-synthase: B842_10315.
(6) From the product of step 3: L-Homoserine <=> O-Phospho-L-homoserine. ATP + L-Homoserine <=> ADP + O-Phospho-L-homoserine (R01771, EC 2.7.1.39). Catalysed by homoserine kinase: B842_05350.
(7) O-Phospho-L-homoserine <=> L-Cystathionine. Reaction R13363. No gene is listed for this step.
(8) L-Cystathionine <=> L-Homocysteine. L-Cystathionine + H2O <=> L-Homocysteine + Ammonia + Pyruvate (R01286, EC 4.4.1.13). Catalysed by cysteine-S-conjugate beta-lyase: B842_09610.
(9) L-Homocysteine <=> L-Methionine. 5-Methyltetrahydropteroyltri-L-glutamate + L-Homocysteine <=> Tetrahydropteroyltri-L-glutamate + L-Methionine (R04405, EC 2.1.1.14). Catalysed by 5-methyltetrahydropteroyltriglutamate--homocysteine methyltransferase: B842_00105.

Reaction sequence 11:
(1) D-Glyceraldehyde 3-phosphate + Pyruvate <=> 1-Deoxy-D-xylulose 5-phosphate. Pyruvate + D-Glyceraldehyde 3-phosphate <=> 1-Deoxy-D-xylulose 5-phosphate + CO2 (R05636, EC 2.2.1.7). Catalysed by 1-deoxy-D-xylulose-5-phosphate synthase: B842_07535.
(2) 1-Deoxy-D-xylulose 5-phosphate <=> 2-C-Methyl-D-erythritol 4-phosphate. 2-C-Methyl-D-erythritol 4-phosphate + NADP+ <=> 1-Deoxy-D-xylulose 5-phosphate + NADPH + H+ (R05688, EC 1.1.1.267). Catalysed by 1-deoxy-D-xylulose-5-phosphate reductoisomerase: B842_08140.
(3) 2-C-Methyl-D-erythritol 4-phosphate <=> 4-(Cytidine 5'-diphospho)-2-C-methyl-D-erythritol. 2-C-Methyl-D-erythritol 4-phosphate + CTP <=> 4-(Cytidine 5'-diphospho)-2-C-methyl-D-erythritol + Diphosphate (R05633, EC 2.7.7.60). Catalysed by 2-C-methyl-D-erythritol 4-phosphate cytidylyltransferase: ispD (B842_11100).
(4) 4-(Cytidine 5'-diphospho)-2-C-methyl-D-erythritol <=> 2-Phospho-4-(cytidine 5'-diphospho)-2-C-methyl-D-erythritol. 4-(Cytidine 5'-diphospho)-2-C-methyl-D-erythritol + ATP <=> 2-Phospho-4-(cytidine 5'-diphospho)-2-C-methyl-D-erythritol + ADP (R05634, EC 2.7.1.148). Catalysed by 4-diphosphocytidyl-2-C-methyl-D-erythritol kinase: B842_03995.
(5) 2-Phospho-4-(cytidine 5'-diphospho)-2-C-methyl-D-erythritol <=> 2-C-Methyl-D-erythritol 2,4-cyclodiphosphate. 2-Phospho-4-(cytidine 5'-diphospho)-2-C-methyl-D-erythritol <=> 2-C-Methyl-D-erythritol 2,4-cyclodiphosphate + CMP (R05637, EC 4.6.1.12). Catalysed by 2-C-methyl-D-erythritol 2,4-cyclodiphosphate synthase: ispF (B842_11095).
(6) 2-C-Methyl-D-erythritol 2,4-cyclodiphosphate <=> 1-Hydroxy-2-methyl-2-butenyl 4-diphosphate. 2-C-Methyl-D-erythritol 2,4-cyclodiphosphate + 2 Reduced ferredoxin <=> 1-Hydroxy-2-methyl-2-butenyl 4-diphosphate + H2O + 2 Oxidized ferredoxin (R08689, EC 1.17.7.1). Catalysed by (E)-4-hydroxy-3-methylbut-2-enyl-diphosphate synthase: ispG (B842_08130). Alternatively: 1-Hydroxy-2-methyl-2-butenyl 4-diphosphate + H2O + Oxidized flavodoxin <=> 2-C-Methyl-D-erythritol 2,4-cyclodiphosphate + Reduced flavodoxin (R10859, EC 1.17.7.3). Catalysed by (E)-4-hydroxy-3-methylbut-2-enyl-diphosphate synthase: ispG.
(7) 1-Hydroxy-2-methyl-2-butenyl 4-diphosphate <=> Isopentenyl diphosphate. 1-Hydroxy-2-methyl-2-butenyl 4-diphosphate + 2 Reduced ferredoxin + 2 H+ <=> Isopentenyl diphosphate + 2 Oxidized ferredoxin + H2O (R05884, EC 1.17.7.4). Catalysed by 4-hydroxy-3-methylbut-2-en-1-yl diphosphate reductase: ispH (B842_04520).
(8) Isopentenyl diphosphate <=> Dimethylallyl diphosphate (R01123, EC 5.3.3.2). Catalysed by isopentenyl-diphosphate Delta-isomerase: B842_09585.

Reaction sequence 12:
(1) L-Glutamyl-tRNA(Glu) <=> (S)-4-Amino-5-oxopentanoate. L-Glutamyl-tRNA(Glu) + NADPH + H+ <=> (S)-4-Amino-5-oxopentanoate + tRNA(Glu) + NADP+ (R04109, EC 1.2.1.70). Catalysed by glutamyl-tRNA reductase: hemA (B842_01425).
(2) (S)-4-Amino-5-oxopentanoate <=> 5-Aminolevulinate. 5-Aminolevulinate <=> (S)-4-Amino-5-oxopentanoate (R02272, EC 5.4.3.8). Catalysed by glutamate-1-semialdehyde 2,1-aminomutase: B842_01495.
(3) 5-Aminolevulinate <=> Porphobilinogen. 2 5-Aminolevulinate <=> Porphobilinogen + 2 H2O (R00036, EC 4.2.1.24). Catalysed by porphobilinogen synthase: B842_01460.
(4) Porphobilinogen <=> Hydroxymethylbilane. 4 Porphobilinogen + H2O <=> Hydroxymethylbilane + 4 Ammonia (R00084, EC 2.5.1.61). Catalysed by hydroxymethylbilane synthase: hemC (B842_01430).
(5) Hydroxymethylbilane <=> Uroporphyrinogen III. Hydroxymethylbilane <=> Uroporphyrinogen III + H2O (R03165, EC 4.2.1.75). Catalysed by uroporphyrinogen III methyltransferase / synthase: B842_01455.
(6) Uroporphyrinogen III <=> Coproporphyrinogen III. Uroporphyrinogen III <=> Coproporphyrinogen III + 4 CO2 (R03197, EC 4.1.1.37). Catalysed by uroporphyrinogen decarboxylase: hemE (B842_01480).
(7) Coproporphyrinogen III <=> Coproporphyrin III. Coproporphyrinogen III + 3 Oxygen <=> Coproporphyrin III + 3 Hydrogen peroxide (R04178, EC 1.3.3.15). Catalysed by protoporphyrinogen/coproporphyrinogen III oxidase: B842_01485.
(8) Coproporphyrin III <=> Fe-coproporphyrin III. Fe-coproporphyrin III + 2 H+ <=> Coproporphyrin III + Fe2+ (R11329, EC 4.99.1.9). Catalysed by protoporphyrin/coproporphyrin ferrochelatase: hemH (B842_06695).
(9) Fe-coproporphyrin III <=> Heme. Fe-coproporphyrin III + 2 Hydrogen peroxide <=> Heme + 2 CO2 + 4 H2O (R11522, EC 1.3.98.5). Catalysed by hydrogen peroxide-dependent heme synthase: B842_07515.

Reaction sequence 13:
(1) ADP <=> dADP. dADP + Thioredoxin disulfide + H2O <=> Thioredoxin + ADP (R02017, EC 1.17.4.1). Catalysed by ribonucleoside-diphosphate reductase alpha chain: B842_10600; ribonucleoside-diphosphate reductase beta chain: B842_09320.
(2) dADP <=> dATP. ATP + dADP <=> ADP + dATP (R01137, EC 2.7.4.6). Catalysed by nucleoside-diphosphate kinase: ndk (B842_10000).
(3) New starting compound: GDP <=> dGDP. dGDP + Thioredoxin disulfide + H2O <=> GDP + Thioredoxin (R02019, EC 1.17.4.1). Catalysed by ribonucleoside-diphosphate reductase alpha chain: B842_10600; ribonucleoside-diphosphate reductase beta chain: B842_09320.
(4) dGDP <=> dGTP. ATP + dGDP <=> ADP + dGTP (R01857, EC 2.7.4.6). Catalysed by nucleoside-diphosphate kinase: ndk.
(5) New starting compound: CDP <=> dCDP. dCDP + Thioredoxin disulfide + H2O <=> Thioredoxin + CDP (R02024, EC 1.17.4.1). Catalysed by ribonucleoside-diphosphate reductase alpha chain: B842_10600; ribonucleoside-diphosphate reductase beta chain: B842_09320.
(6) dCDP <=> dCTP. ATP + dCDP <=> ADP + dCTP (R02326, EC 2.7.4.6). Catalysed by nucleoside-diphosphate kinase: ndk.
(7) New starting compound: UDP <=> dUDP. dUDP + Thioredoxin disulfide + H2O <=> Thioredoxin + UDP (R02018, EC 1.17.4.1). Catalysed by ribonucleoside-diphosphate reductase alpha chain: B842_10600; ribonucleoside-diphosphate reductase beta chain: B842_09320.
(8) dUDP <=> dUTP. ATP + dUDP <=> ADP + dUTP (R02331, EC 2.7.4.6). Catalysed by nucleoside-diphosphate kinase: ndk.

Reaction sequence 14 (genes listed for only part of it):
(1) Oxaloacetate + Propanoyl-CoA <=> 2-Methylcitrate. 2-Methylcitrate + CoA <=> Propanoyl-CoA + Oxaloacetate + H2O (R00931, EC 2.3.3.5). Catalysed by 2-methylcitrate synthase: B842_02485.
(2) 2-Methylcitrate <=> 2-Methyl-trans-aconitate. Reaction R11263. No gene is listed for this step.
(3) 2-Methyl-trans-aconitate <=> (Z)-But-2-ene-1,2,3-tricarboxylate. Reaction R11264. No gene is listed for this step.
Alternative to steps 2-3: 2-Methylcitrate <=> (Z)-But-2-ene-1,2,3-tricarboxylate. 2-Methylcitrate <=> (Z)-But-2-ene-1,2,3-tricarboxylate + H2O (R04424, EC 4.2.1.79). Catalysed by 2-methylcitrate dehydratase: B842_02475.
(4) (Z)-But-2-ene-1,2,3-tricarboxylate <=> (2S,3R)-3-Hydroxybutane-1,2,3-tricarboxylate. (2S,3R)-3-Hydroxybutane-1,2,3-tricarboxylate <=> (Z)-But-2-ene-1,2,3-tricarboxylate + H2O (R04425, EC 4.2.1.99). Catalysed by aconitate hydratase A / 2-methylisocitrate dehydratase: B842_05310, B842_06680.
(5) (2S,3R)-3-Hydroxybutane-1,2,3-tricarboxylate <=> Succinate. (2S,3R)-3-Hydroxybutane-1,2,3-tricarboxylate <=> Pyruvate + Succinate (R00409, EC 4.1.3.30). Catalysed by isocitrate/methylisocitrate lyase: B842_04095; methylisocitrate lyase: B842_02480.
(6) Succinate <=> Fumarate. Reaction R02164 (sdhA, B842_01285, B842_01275), as in step 8 of reaction sequence 2.
(7) Fumarate <=> (S)-Malate. Reaction R01082 (fumC), as in step 9 of reaction sequence 2.
(8) (S)-Malate <=> Oxaloacetate. Reaction R00342 (B842_10060), as in step 10 of reaction sequence 2. Alternatively: Reaction R00361 (B842_08100), as in step 10 of reaction sequence 2.

Reaction sequence 15:
(1) L-Aspartate <=> 4-Phospho-L-aspartate. Reaction R00480 (B842_00915), as in step 1 of reaction sequence 10.
(2) 4-Phospho-L-aspartate <=> L-Aspartate 4-semialdehyde. Reaction R02291 (B842_00920), as in step 2 of reaction sequence 10.
(3) L-Aspartate 4-semialdehyde <=> (2S,4S)-4-Hydroxy-2,3,4,5-tetrahydrodipicolinate. L-Aspartate 4-semialdehyde + Pyruvate <=> (2S,4S)-4-Hydroxy-2,3,4,5-tetrahydrodipicolinate + H2O (R10147, EC 4.3.3.7). Catalysed by 4-hydroxy-tetrahydrodipicolinate synthase: B842_07905.
(4) (2S,4S)-4-Hydroxy-2,3,4,5-tetrahydrodipicolinate <=> 2,3,4,5-Tetrahydrodipicolinate. 2,3,4,5-Tetrahydrodipicolinate + NAD+ + H2O <=> (2S,4S)-4-Hydroxy-2,3,4,5-tetrahydrodipicolinate + NADH + H+ (R04198, EC 1.17.1.8). Catalysed by 4-hydroxy-tetrahydrodipicolinate reductase: B842_07915. Alternatively: 2,3,4,5-Tetrahydrodipicolinate + NADP+ + H2O <=> (2S,4S)-4-Hydroxy-2,3,4,5-tetrahydrodipicolinate + NADPH + H+ (R04199, EC 1.17.1.8). Catalysed by 4-hydroxy-tetrahydrodipicolinate reductase: B842_07915.
(5) 2,3,4,5-Tetrahydrodipicolinate <=> L-2-Amino-6-oxoheptanedioate. L-2-Amino-6-oxoheptanedioate <=> 2,3,4,5-Tetrahydrodipicolinate + H2O (R04336). Non-enzymatic.
(6) L-2-Amino-6-oxoheptanedioate <=> meso-2,6-Diaminoheptanedioate. meso-2,6-Diaminoheptanedioate + NADP+ + H2O <=> L-2-Amino-6-oxoheptanedioate + Ammonia + NADPH + H+ (R02755, EC 1.4.1.16). Catalysed by diaminopimelate dehydrogenase: B842_11015.
(7) meso-2,6-Diaminoheptanedioate <=> L-Lysine. meso-2,6-Diaminoheptanedioate <=> L-Lysine + CO2 (R00451, EC 4.1.1.20). Catalysed by diaminopimelate decarboxylase: B842_05335, B842_05845.

Reaction sequence 16:
(1) Phosphoenolpyruvate + D-Erythrose 4-phosphate <=> 2-Dehydro-3-deoxy-D-arabino-heptonate 7-phosphate. Phosphoenolpyruvate + D-Erythrose 4-phosphate + H2O <=> 2-Dehydro-3-deoxy-D-arabino-heptonate 7-phosphate + Orthophosphate (R01826, EC 2.5.1.54). Catalysed by 3-deoxy-7-phosphoheptulonate synthase: B842_04395, B842_08815.
(2) 2-Dehydro-3-deoxy-D-arabino-heptonate 7-phosphate <=> 3-Dehydroquinate. 2-Dehydro-3-deoxy-D-arabino-heptonate 7-phosphate <=> 3-Dehydroquinate + Orthophosphate (R03083, EC 4.2.3.4). Catalysed by 3-dehydroquinate synthase: aroB (B842_07230).
(3) 3-Dehydroquinate <=> 3-Dehydroshikimate. 3-Dehydroquinate <=> 3-Dehydroshikimate + H2O (R03084, EC 4.2.1.10). Catalysed by 3-dehydroquinate dehydratase II: B842_07225.
(4) 3-Dehydroshikimate <=> Shikimate. Shikimate + NADP+ <=> 3-Dehydroshikimate + NADPH + H+ (R02413, EC 1.1.1.25). Catalysed by shikimate dehydrogenase: B842_05090.
(5) Shikimate <=> Shikimate 3-phosphate. ATP + Shikimate <=> ADP + Shikimate 3-phosphate (R02412, EC 2.7.1.71). Catalysed by shikimate kinase: aroK (B842_07235).
(6) Shikimate 3-phosphate <=> 5-O-(1-Carboxyvinyl)-3-phosphoshikimate. Phosphoenolpyruvate + Shikimate 3-phosphate <=> Orthophosphate + 5-O-(1-Carboxyvinyl)-3-phosphoshikimate (R03460, EC 2.5.1.19). Catalysed by 3-phosphoshikimate 1-carboxyvinyltransferase: B842_02865.
(7) 5-O-(1-Carboxyvinyl)-3-phosphoshikimate <=> Chorismate. 5-O-(1-Carboxyvinyl)-3-phosphoshikimate <=> Chorismate + Orthophosphate (R01714, EC 4.2.3.5). Catalysed by chorismate synthase: B842_07240.

Reaction sequence 17:
(1) UDP <=> dUDP. Reaction R02018 (B842_10600, B842_09320), as in step 7 of reaction sequence 13.
(2) dUDP <=> dUTP. Reaction R02331 (ndk), as in step 8 of reaction sequence 13.
(3) dUTP <=> dUMP. dUTP + H2O <=> dUMP + Diphosphate (R02100, EC 3.6.1.23). Catalysed by dUTP diphosphatase: dut (B842_07550).
(4) dUMP <=> dTMP. dUMP + 5,10-Methylenetetrahydrofolate <=> Dihydrofolate + dTMP (R02101, EC 2.1.1.45). Catalysed by thymidylate synthase: thyA (B842_03550). Alternatively: 5,10-Methylenetetrahydrofolate + dUMP + NADPH + H+ <=> Tetrahydrofolate + dTMP + NADP+ (R06613, EC 2.1.1.148). Catalysed by thymidylate synthase (FAD): thyX (B842_07910).
(5) dTMP <=> dTDP. ATP + dTMP <=> ADP + dTDP (R02094, EC 2.7.4.9). Catalysed by dTMP kinase: B842_02790.
(6) dTDP <=> dTTP. ATP + dTDP <=> ADP + dTTP (R02093, EC 2.7.4.6). Catalysed by nucleoside-diphosphate kinase: ndk.

Reaction sequence 18:
(1) D-Fructose 6-phosphate <=> D-Glucosamine 6-phosphate. L-Glutamine + D-Fructose 6-phosphate <=> L-Glutamate + D-Glucosamine 6-phosphate (R00768, EC 2.6.1.16). Catalysed by glutamine---fructose-6-phosphate transaminase (isomerizing): B842_02080.
(2) D-Glucosamine 6-phosphate <=> alpha-D-Glucosamine 1-phosphate. alpha-D-Glucosamine 1-phosphate <=> D-Glucosamine 6-phosphate (R02060, EC 5.4.2.10). Catalysed by phosphoglucosamine mutase: glmM (B842_02055).
(3) alpha-D-Glucosamine 1-phosphate <=> N-Acetyl-alpha-D-glucosamine 1-phosphate. Acetyl-CoA + alpha-D-Glucosamine 1-phosphate <=> CoA + N-Acetyl-alpha-D-glucosamine 1-phosphate (R05332, EC 2.3.1.157). Catalysed by bifunctional UDP-N-acetylglucosamine pyrophosphorylase / glucosamine-1-phosphate N-acetyltransferase: glmU (B842_04215).
(4) N-Acetyl-alpha-D-glucosamine 1-phosphate <=> UDP-N-acetyl-alpha-D-glucosamine. UTP + N-Acetyl-alpha-D-glucosamine 1-phosphate <=> Diphosphate + UDP-N-acetyl-alpha-D-glucosamine (R00416, EC 2.7.7.23). Catalysed by bifunctional UDP-N-acetylglucosamine pyrophosphorylase / glucosamine-1-phosphate N-acetyltransferase: glmU.
(5) UDP-N-acetyl-alpha-D-glucosamine <=> UDP-N-acetyl-3-(1-carboxyvinyl)-D-glucosamine. Phosphoenolpyruvate + UDP-N-acetyl-alpha-D-glucosamine <=> UDP-N-acetyl-3-(1-carboxyvinyl)-D-glucosamine + Orthophosphate (R00660, EC 2.5.1.7). Catalysed by UDP-N-acetylglucosamine 1-carboxyvinyltransferase: B842_10690.
(6) UDP-N-acetyl-3-(1-carboxyvinyl)-D-glucosamine <=> UDP-N-acetylmuramate. UDP-N-acetylmuramate + NAD+ <=> UDP-N-acetyl-3-(1-carboxyvinyl)-D-glucosamine + NADH + H+ (R03191, EC 1.3.1.98). Catalysed by UDP-N-acetylmuramate dehydrogenase: murB (B842_01330). Alternatively: UDP-N-acetylmuramate + NADP+ <=> UDP-N-acetyl-3-(1-carboxyvinyl)-D-glucosamine + NADPH + H+ (R03192, EC 1.3.1.98). Catalysed by UDP-N-acetylmuramate dehydrogenase: murB.

Reaction sequence 19:
(1) Chorismate <=> Anthranilate. Chorismate + Ammonia <=> Anthranilate + Pyruvate + H2O (R00985, EC 4.1.3.27). Catalysed by anthranilate synthase component I: B842_12640; anthranilate synthase component II: B842_12645. Alternatively: Chorismate + L-Glutamine <=> Anthranilate + Pyruvate + L-Glutamate (R00986, EC 4.1.3.27). Catalysed by anthranilate synthase component I: B842_12640; anthranilate synthase component II: B842_12645.
(2) Anthranilate <=> N-(5-Phospho-D-ribosyl)anthranilate. N-(5-Phospho-D-ribosyl)anthranilate + Diphosphate <=> Anthranilate + 5-Phospho-alpha-D-ribose 1-diphosphate (R01073, EC 2.4.2.18). Catalysed by anthranilate phosphoribosyltransferase: trpD (B842_12650).
(3) N-(5-Phospho-D-ribosyl)anthranilate <=> 1-(2-Carboxyphenylamino)-1-deoxy-D-ribulose 5-phosphate (R03509, EC 5.3.1.24). Catalysed by indole-3-glycerol phosphate synthase / phosphoribosylanthranilate isomerase: B842_12655; phosphoribosyl isomerase A: B842_08490.
(4) 1-(2-Carboxyphenylamino)-1-deoxy-D-ribulose 5-phosphate <=> Indoleglycerol phosphate. 1-(2-Carboxyphenylamino)-1-deoxy-D-ribulose 5-phosphate <=> Indoleglycerol phosphate + CO2 + H2O (R03508, EC 4.1.1.48). Catalysed by indole-3-glycerol phosphate synthase: B842_08465; indole-3-glycerol phosphate synthase / phosphoribosylanthranilate isomerase: B842_12655.
(5) Indoleglycerol phosphate <=> L-Tryptophan. L-Serine + Indoleglycerol phosphate <=> L-Tryptophan + D-Glyceraldehyde 3-phosphate + H2O (R02722, EC 4.2.1.20). Catalysed by tryptophan synthase alpha chain: trpA (B842_12665); tryptophan synthase beta chain: B842_10945, B842_12660.

Reaction sequence 20:
(1) Acetyl-CoA + Oxaloacetate <=> Citrate. Reaction R00351 (gltA, B842_02485), as in step 1 of reaction sequence 2.
(2) Citrate <=> cis-Aconitate. Reaction R01325 (B842_05310, B842_06680), as in step 2 of reaction sequence 2.
(3) cis-Aconitate <=> Isocitrate. Reaction R01900 (B842_05310, B842_06680), as in step 2 of reaction sequence 2.
(4) Isocitrate <=> Glyoxylate. Isocitrate <=> Succinate + Glyoxylate (R00479, EC 4.1.3.1). Catalysed by isocitrate/methylisocitrate lyase: B842_04095.
(5) Acetyl-CoA + Glyoxylate <=> (S)-Malate. (S)-Malate + CoA <=> Acetyl-CoA + H2O + Glyoxylate (R00472, EC 2.3.3.9). Catalysed by malate synthase: B842_04090.
(6) (S)-Malate <=> Oxaloacetate. Reaction R00342 (B842_10060), as in step 10 of reaction sequence 2.

Reaction sequence 21:
(1) Very-long-chain acyl-CoA <=> Very-long-chain alpha-carboxyacyl-CoA. ATP + Very-long-chain acyl-CoA + HCO3- <=> ADP + Orthophosphate + Very-long-chain alpha-carboxyacyl-CoA (R13256, EC 6.4.1.-). Catalysed by acetyl-CoA/propionyl-CoA/long-chain acyl-CoA carboxylase, biotin carboxylase, biotin carboxyl carrier protein: B842_02495; long-chain acyl-CoA carboxylase carboxyl transferase subunit: B842_12010; propionyl-CoA/long-chain acyl-CoA carboxylase carboxyl transferase subunit: B842_02595, B842_02600; acyl-CoA carboxylase epsilon subunit: B842_02590.
(2) New starting compound: Meromycolic acid <=> Meromycoloyl-[acp Pks13]. ATP + Meromycolic acid + Acyl-carrier protein <=> AMP + Diphosphate + Meromycoloyl-[acp Pks13] (R13274, EC 6.2.1.-). Catalysed by fatty acyl-AMP ligase FadD32: B842_12020.
(3) Meromycoloyl-[acp Pks13] + Very-long-chain alpha-carboxyacyl-CoA + alpha,alpha-Trehalose <=> Trehalose mycolic-beta-ketoester. Meromycoloyl-[acp] + Very-long-chain alpha-carboxyacyl-CoA + alpha,alpha-Trehalose <=> Trehalose mycolic-beta-ketoester + CoA + CO2 + Acyl-carrier protein (R13275). Catalysed by polyketide synthase 13: B842_12015.
(4) Trehalose mycolic-beta-ketoester <=> Trehalose monomycolate. Trehalose monomycolate + NADP+ <=> Trehalose mycolic-beta-ketoester + NADPH + H+ (R13276). Catalysed by mycolic acid reductase: B842_10395.
(5) Trehalose monomycolate <=> Trehalose dimycolate. 2 Trehalose monomycolate <=> alpha,alpha-Trehalose + Trehalose dimycolate (R13277, EC 2.3.1.122). Catalysed by diacylglycerol O-acyltransferase / trehalose O-mycolyltransferase / mycolyltransferase Ag85: B842_12040.
(6) From the product of step 4: Trehalose monomycolate <=> mAGP. Trehalose monomycolate + AGP <=> alpha,alpha-Trehalose + mAGP (R13278, EC 2.3.1.-). Catalysed by diacylglycerol O-acyltransferase / trehalose O-mycolyltransferase / mycolyltransferase Ag85: B842_12040.
(7) From the product of step 4: Trehalose monomycolate + D-Glucose <=> Glucose monomycolate. Trehalose monomycolate + D-Glucose <=> alpha,alpha-Trehalose + Glucose monomycolate (R13280, EC 2.3.1.-). Catalysed by diacylglycerol O-acyltransferase / trehalose O-mycolyltransferase / mycolyltransferase Ag85: B842_12040.

Reaction sequence 22:
(1) L-Glutamate <=> N-Acetyl-L-glutamate. Acetyl-CoA + L-Glutamate <=> CoA + N-Acetyl-L-glutamate (R00259, EC 2.3.1.1). Catalysed by glutamate N-acetyltransferase / amino-acid N-acetyltransferase: argJ (B842_06215); N-acetylglutamate synthase: B842_11430.
(2) N-Acetyl-L-glutamate <=> N-Acetyl-L-glutamate 5-phosphate. ATP + N-Acetyl-L-glutamate <=> ADP + N-Acetyl-L-glutamate 5-phosphate (R02649, EC 2.7.2.8). Catalysed by acetylglutamate kinase: B842_06220.
(3) N-Acetyl-L-glutamate 5-phosphate <=> N-Acetyl-L-glutamate 5-semialdehyde. N-Acetyl-L-glutamate 5-semialdehyde + Orthophosphate + NADP+ <=> N-Acetyl-L-glutamate 5-phosphate + NADPH + H+ (R03443, EC 1.2.1.38). Catalysed by N-acetyl-gamma-glutamyl-phosphate reductase: argC (B842_06210).
(4) N-Acetyl-L-glutamate 5-semialdehyde <=> N-Acetylornithine. N-Acetylornithine + 2-Oxoglutarate <=> N-Acetyl-L-glutamate 5-semialdehyde + L-Glutamate (R02283, EC 2.6.1.11). Catalysed by acetylornithine/N-succinyldiaminopimelate aminotransferase: argD (B842_06225).
(5) N-Acetylornithine <=> L-Ornithine. N-Acetylornithine + L-Glutamate <=> L-Ornithine + N-Acetyl-L-glutamate (R02282, EC 2.3.1.35). Catalysed by glutamate N-acetyltransferase / amino-acid N-acetyltransferase: argJ.

Reaction sequence 23:
(1) IMP <=> Xanthosine 5'-phosphate. IMP + NAD+ + H2O <=> Xanthosine 5'-phosphate + NADH + H+ (R01130, EC 1.1.1.205). Catalysed by IMP dehydrogenase: B842_02205, B842_02210.
(2) Xanthosine 5'-phosphate <=> GMP. ATP + Xanthosine 5'-phosphate + Ammonia <=> AMP + Diphosphate + GMP (R01230, EC 6.3.5.2). Catalysed by GMP synthase (glutamine-hydrolysing): guaA (B842_02220), B842_06645, B842_06670. Alternatively: ATP + Xanthosine 5'-phosphate + L-Glutamine + H2O <=> AMP + Diphosphate + GMP + L-Glutamate (R01231, EC 6.3.5.2). Catalysed by GMP synthase (glutamine-hydrolysing): guaA, B842_06645, B842_06670.
(3) GMP <=> GDP. ATP + GMP <=> ADP + GDP (R00332, EC 2.7.4.8). Catalysed by guanylate kinase: gmk (B842_07150).
(4) GDP <=> GTP. ATP + GDP <=> ADP + GTP (R00330, EC 2.7.4.6). Catalysed by nucleoside-diphosphate kinase: ndk.

Reaction sequence 24:
(1) L-Valine <=> 3-Methyl-2-oxobutanoic acid. Reaction R01214 (B842_08915), as in step 5 of reaction sequence 6.
(2) 3-Methyl-2-oxobutanoic acid <=> 2-Dehydropantoate. 5,10-Methylenetetrahydrofolate + 3-Methyl-2-oxobutanoic acid + H2O <=> Tetrahydrofolate + 2-Dehydropantoate (R01226, EC 2.1.2.11). Catalysed by 3-methyl-2-oxobutanoate hydroxymethyltransferase: panB (B842_00445).
(3) 2-Dehydropantoate <=> (R)-Pantoate. (R)-Pantoate + NADP+ <=> 2-Dehydropantoate + NADPH + H+ (R02472, EC 1.1.1.169). Catalysed by 2-dehydropantoate 2-reductase: B842_04830.
(4) New starting compound: L-Aspartate <=> beta-Alanine. L-Aspartate <=> beta-Alanine + CO2 (R00489, EC 4.1.1.11). Catalysed by aspartate 1-decarboxylase: B842_01720.
(5) (R)-Pantoate + beta-Alanine <=> Pantothenate. ATP + (R)-Pantoate + beta-Alanine <=> AMP + Diphosphate + Pantothenate (R02473, EC 6.3.2.1). Catalysed by pantoate--beta-alanine ligase: panC (B842_00440), B842_11230.

Reaction sequence 25:
(1) Pantothenate <=> D-4'-Phosphopantothenate. ATP + Pantothenate <=> ADP + D-4'-Phosphopantothenate (R03018, EC 2.7.1.33). Catalysed by type I pantothenate kinase: B842_04410.
(2) D-4'-Phosphopantothenate <=> (R)-4'-Phosphopantothenoyl-L-cysteine. CTP + D-4'-Phosphopantothenate + L-Cysteine <=> CMP + Diphosphate + (R)-4'-Phosphopantothenoyl-L-cysteine (R04231, EC 6.3.2.5). Catalysed by phosphopantothenoylcysteine decarboxylase / phosphopantothenate---cysteine ligase: B842_07140.
(3) (R)-4'-Phosphopantothenoyl-L-cysteine <=> Pantetheine 4'-phosphate. (R)-4'-Phosphopantothenoyl-L-cysteine <=> Pantetheine 4'-phosphate + CO2 (R03269, EC 4.1.1.36). Catalysed by phosphopantothenoylcysteine decarboxylase / phosphopantothenate---cysteine ligase: B842_07140.
(4) Pantetheine 4'-phosphate <=> Dephospho-CoA. ATP + Pantetheine 4'-phosphate <=> Diphosphate + Dephospho-CoA (R03035, EC 2.7.7.3). Catalysed by pantetheine-phosphate adenylyltransferase: coaD (B842_05925).
(5) Dephospho-CoA <=> CoA. ATP + Dephospho-CoA <=> ADP + CoA (R00130, EC 2.7.1.24). Catalysed by dephospho-CoA kinase: coaE (B842_06045).

Reaction sequence 26:
(1) Decaprenol phosphate + UDP-N-acetyl-D-glucosamine <=> GlcNAc-pyrophosphoryldecaprenol. UDP-N-acetyl-D-glucosamine + Decaprenol phosphate <=> UMP + GlcNAc-pyrophosphoryldecaprenol (R12075, EC 2.7.8.35). Catalysed by UDP-GlcNAc:undecaprenyl-phosphate/decaprenyl-phosphate GlcNAc-1-phosphate transferase: B842_05395.
(2) GlcNAc-pyrophosphoryldecaprenol + dTDP-L-rhamnose <=> Rhamnosyl-N-acetyl-glucosaminyl-decaprenyl diphosphate. dTDP-L-rhamnose + GlcNAc-pyrophosphoryldecaprenol <=> dTDP + Rhamnosyl-N-acetyl-glucosaminyl-decaprenyl diphosphate (R12077, EC 2.4.1.289). Catalysed by N-acetylglucosaminyl-diphospho-decaprenol L-rhamnosyltransferase: B842_02740.
(3) Rhamnosyl-N-acetyl-glucosaminyl-decaprenyl diphosphate + UDP-alpha-D-galactofuranose <=> Glycolipid 3. UDP-alpha-D-galactofuranose + Rhamnosyl-N-acetyl-glucosaminyl-decaprenyl diphosphate <=> UDP + Glycolipid 3 (R12078, EC 2.4.1.287). Catalysed by rhamnopyranosyl-N-acetylglucosaminyl-diphospho-decaprenol beta-1,3/1,4-galactofuranosyltransferase: B842_00730.
(4) Glycolipid 3 <=> Glycolipid 4. UDP-alpha-D-galactofuranose + Glycolipid 3 <=> UDP + Glycolipid 4 (R12079, EC 2.4.1.287). Catalysed by rhamnopyranosyl-N-acetylglucosaminyl-diphospho-decaprenol beta-1,3/1,4-galactofuranosyltransferase: B842_00730.
(5) Glycolipid 4 <=> Glycolipid 5. UDP-alpha-D-galactofuranose + Glycolipid 4 <=> UDP + Glycolipid 5 (R12080, EC 2.4.1.288). Catalysed by galactofuranosylgalactofuranosylrhamnosyl-N-acetylglucosaminyl-diphospho-decaprenol beta-1,5/1,6-galactofuranosyltransferase: B842_12065.

Reaction sequence 27:
(1) IMP <=> N6-(1,2-Dicarboxyethyl)-AMP. GTP + IMP + L-Aspartate <=> GDP + Orthophosphate + N6-(1,2-Dicarboxyethyl)-AMP (R01135, EC 6.3.4.4). Catalysed by adenylosuccinate synthase: B842_11530.
(2) N6-(1,2-Dicarboxyethyl)-AMP <=> AMP. N6-(1,2-Dicarboxyethyl)-AMP <=> Fumarate + AMP (R01083, EC 4.3.2.2). Catalysed by adenylosuccinate lyase: B842_10915.
(3) AMP <=> ADP. ATP + AMP <=> 2 ADP (R00127, EC 2.7.4.3). Catalysed by adenylate kinase: adk (B842_01945).
(4) ADP <=> ATP. ATP + NDP <=> ADP + Nucleoside triphosphate (R00331, EC 2.7.4.6). Catalysed by nucleoside-diphosphate kinase: ndk.

Reaction sequence 28:
(1) Tetrahydrofolate <=> 5,10-Methylenetetrahydrofolate. 5,10-Methylenetetrahydrofolate + Glycine + H2O <=> Tetrahydrofolate + L-Serine (R00945, EC 2.1.2.1). Catalysed by glycine hydroxymethyltransferase: glyA (B842_04415).
(2) 5,10-Methylenetetrahydrofolate <=> 5,10-Methenyltetrahydrofolate. 5,10-Methylenetetrahydrofolate + NADP+ <=> 5,10-Methenyltetrahydrofolate + NADPH (R01220, EC 1.5.1.5). Catalysed by methylenetetrahydrofolate dehydrogenase (NADP+) / methenyltetrahydrofolate cyclohydrolase: B842_02365.
(3) 5,10-Methenyltetrahydrofolate <=> 10-Formyltetrahydrofolate. 5,10-Methenyltetrahydrofolate + H2O <=> 10-Formyltetrahydrofolate + H+ (R01655, EC 3.5.4.9). Catalysed by methylenetetrahydrofolate dehydrogenase (NADP+) / methenyltetrahydrofolate cyclohydrolase: B842_02365.
(4) 10-Formyltetrahydrofolate <=> Tetrahydrofolate. Tetrahydrofolate + Formate + ATP <=> ADP + Orthophosphate + 10-Formyltetrahydrofolate (R00943, EC 6.3.4.3). Catalysed by formate--tetrahydrofolate ligase: B842_06820.

Reaction sequence 29 (genes listed for only part of it):
(1) L-Histidine <=> Urocanate. L-Histidine <=> Urocanate + Ammonia (R01168, EC 4.3.1.3). Catalysed by histidine ammonia-lyase: B842_05200.
(2) Urocanate <=> 4-Imidazolone-5-propanoate. 4-Imidazolone-5-propanoate <=> Urocanate + H2O (R02914, EC 4.2.1.49). Catalysed by urocanate hydratase: B842_05205.
(3) 4-Imidazolone-5-propanoate <=> N-Formimino-L-glutamate. 4-Imidazolone-5-propanoate + H2O <=> N-Formimino-L-glutamate (R02288, EC 3.5.2.7). Catalysed by imidazolonepropionase: B842_05210.
(4) N-Formimino-L-glutamate <=> N-Formyl-L-glutamate. Reaction R02286. No gene is listed for this step.
(5) N-Formyl-L-glutamate <=> L-Glutamate. Reaction R00525. No gene is listed for this step.
Alternative to steps 4-5: N-Formimino-L-glutamate <=> L-Glutamate. N-Formimino-L-glutamate + H2O <=> L-Glutamate + Formamide (R02285, EC 3.5.3.8). Catalysed by formiminoglutamase: B842_05215.

Reaction sequence 30:
(1) alpha-D-Glucose <=> alpha-D-Glucose 6-phosphate. Reaction R01786 (B842_08840), as in step 1 of reaction sequence 7. Alternatively: Reaction R02189 (B842_07570), as in step 1 of reaction sequence 7.
(2) alpha-D-Glucose 6-phosphate <=> D-Glucose 1-phosphate. D-Glucose 1-phosphate <=> alpha-D-Glucose 6-phosphate (R00959, EC 5.4.2.2). Catalysed by phosphoglucomutase: B842_10655.
(3) D-Glucose 1-phosphate <=> UDP-glucose. UTP + D-Glucose 1-phosphate <=> Diphosphate + UDP-glucose (R00289, EC 2.7.7.9). Catalysed by UTP--glucose-1-phosphate uridylyltransferase: B842_03875.

Reaction sequence 31:
(1) Glycine + Lipoylprotein <=> [Protein]-S8-aminomethyldihydrolipoyllysine + CO2 (R03425, EC 1.4.4.2). Catalysed by glycine cleavage system P protein (glycine dehydrogenase): B842_08935.
(2) [Protein]-S8-aminomethyldihydrolipoyllysine + Tetrahydrofolate <=> Dihydrolipoylprotein + 5,10-Methylenetetrahydrofolate + Ammonia (R04125, EC 2.1.2.10). Catalysed by glycine cleavage system T protein (aminomethyltransferase): B842_08940.
(3) Dihydrolipoylprotein <=> Lipoylprotein. Dihydrolipoylprotein + NAD+ <=> Lipoylprotein + NADH + H+ (R03815, EC 1.8.1.4). Catalysed by dihydrolipoyl dehydrogenase: B842_01265.

The pathway described above: Metabolic pathways - Corynebacterium humireducens
KEGG pathway chm01100
